Squalene and cholesterol synthesis in Streptococcus pneumoniae GA02506
Subsystem of AGORA2 Streptococcus pneumoniae GA02506, a genome-scale metabolic model of Streptococcus pneumoniae GA02506, version 2.01. It holds 5 reactions and 5 genes.

- CoA + H+ + Hydroxymethylglutaryl-CoA ⇌ Acetoacetyl-CoA + Acetyl-CoA + H2O in the cytosol. Hydroxymethylglutaryl CoA synthase (EC 2.3.3.10), encoded by CN78_RS10800. MetaNetX MNXR100660.
- ATP + (R)-mevalonate → (R)-5-phosphonatomevalonate(3-) + ADP + H+ in the cytosol. Mevalonate Kinase (ATP) Cytosol, encoded by CN78_RS04745. MetaNetX MNXR3507.
- (R)-5-phosphonatomevalonate(3-) + ATP → (R)-5-Diphosphomevalonate + ADP in the cytosol. Phosphomevalonate Kinase, Cytosol, encoded by CN78_RS04755. MetaNetX MNXR69766.
- (R)-5-Diphosphomevalonate + ATP → ADP + CO2 + Isopentenyl diphosphate + phosphate in the cytosol. Diphosphomevalonate Decarboxylase, Cytosol, encoded by CN78_RS04750. MetaNetX MNXR68753.
- Isopentenyl diphosphate ⇌ Dimethylallyl diphosphate in the cytosol. Isopentenyl-Diphosphate D-Isomerase (EC 5.3.3.2), encoded by CN78_RS04760. Rhea 23287; KEGG R01123; MetaNetX MNXR100796.